One subsystem of SRR9219957.asm1 (Gibbons-Lab/2021_microbiome_course_data), a genome-scale metabolic model of an organism or community that the file does not name: 96 reactions and 69 genes.
The model file names no subsystems; reactions are grouped by the subsystem or pathway that their identifiers have in BiGG, VMH, KEGG or MetaCyc, so a group may be only a fragment of its pathway.

reaction | equation | compartment | EC | gene rule | PMID
4-amino-4-deoxychorismate synthase | Chorismate + L-Glutamine => 4-amino-4-deoxychorismate + L-Glutamate | cytosol | 2.6.1.85 | k141_31_12 | -
4-aminobenzoate synthase | 4-amino-4-deoxychorismate => 4-Aminobenzoate + H+ + Pyruvate | cytosol | 4.1.3.38 | k141_57_110 | -
1-deoxy-D-xylulose 5-phosphate synthase | Glyceraldehyde 3-phosphate + H+ + Pyruvate => CO2 + 1-deoxy-D-xylulose 5-phosphate | cytosol | 2.2.1.7 | k141_14_16 | -
1-deoxy-D-xylulose reductoisomerase | 1-deoxy-D-xylulose 5-phosphate + H+ + Nicotinamide adenine dinucleotide phosphate - reduced => 2-C-methyl-D-erythritol 4-phosphate + Nicotinamide adenine dinucleotide phosphate | cytosol | 1.1.1.267 | - | -
2-C-methyl-D-erythritol 4-phosphate cytidylyltransferase | 2-C-methyl-D-erythritol 4-phosphate + CTP + H+ => 4-(cytidine 5'-diphospho)-2-C-methyl-D-erythritol + Diphosphate | cytosol | 2.7.7.60 | k141_57_101 | -
4-(cytidine 5'-diphospho)-2-C-methyl-D-erythritol kinase | 4-(cytidine 5'-diphospho)-2-C-methyl-D-erythritol + ATP => 2-phospho-4-(cytidine 5'-diphospho)-2-C-methyl-D-erythritol + ADP + H+ | cytosol | 2.7.1.148 | k141_36_44 | -
2-C-methyl-D-erythritol 2,4-cyclodiphosphate synthase | 2-phospho-4-(cytidine 5'-diphospho)-2-C-methyl-D-erythritol => 2-C-methyl-D-erythritol 2,4-cyclodiphosphate + CMP | cytosol | 4.6.1.12 | - | -
Thiazole phosphate synthesis | ATP + L-Cysteine + 1-deoxy-D-xylulose 5-phosphate + L-Tyrosine => 4-Hydroxy-benzyl alcohol + 4-Methyl-5-(2-phosphoethyl)-thiazole + L-Alanine + AMP + CO2 + H2O + H+ + Diphosphate | cytosol | - | k141_27_101 or k141_37_11 or k141_58_208 | -
Thiamine-phosphate diphosphorylase | 2-Methyl-4-amino-5-hydroxymethylpyrimidine diphosphate + 4-Methyl-5-(2-phosphoethyl)-thiazole + H+ => Diphosphate + Thiamin monophosphate | cytosol | 2.5.1.3 | k141_22_158 or k141_22_160 | -
Alanine transaminase | L-Alanine + Pyridoxal 5'-phosphate => Pyridoxamine 5'-phosphate + Pyruvate | cytosol | - | k141_58_189 | -
Hypothetical enyme | H2O + Pyridoxamine 5'-phosphate => Phosphate + Pyridoxamine | cytosol | 3.1.3.74 | - | -
Pyridoxamine kinase | ATP + Pyridoxamine => ADP + H+ + Pyridoxamine 5'-phosphate | cytosol | 2.7.1.35 | k141_22_133 | -
Pyridoxamine 5'-phosphate oxidase | H2O + O2 + Pyridoxamine 5'-phosphate => Hydrogen peroxide + Ammonium + Pyridoxal 5'-phosphate | cytosol | 1.4.3.5 | - | -
D-alanine transaminase | D-Alanine + Pyridoxal 5'-phosphate => Pyridoxamine 5'-phosphate + Pyruvate | cytosol | - | k141_58_189 | -
Pyridoxal 5-phosphate phosphatase | H2O + Pyridoxal 5'-phosphate => Phosphate + Pyridoxal | cytosol | 3.1.3.74 | k141_14_39 or k141_44_64 or k141_58_310 | -
Pyridoxal kinase | ATP + Pyridoxal => ADP + H+ + Pyridoxal 5'-phosphate | cytosol | 2.7.1.35 | k141_22_133 | -
Pyridoxal 5-phosphate synthase | Glyceraldehyde 3-phosphate + L-Glutamine + D-Ribulose 5-phosphate <=> L-Glutamate + 3 H2O + H+ + Phosphate + Pyridoxal 5'-phosphate | cytosol | 4.3.3.6 | - | -
Dihydrofolate synthase | ATP + Dihydropteroate + L-Glutamate => ADP + 7,8-Dihydrofolate + H+ + Phosphate | cytosol | 6.3.2.12, 6.3.2.17 | k141_37_15 | -
Dihydrofolate reductase | 7,8-Dihydrofolate + H+ + Nicotinamide adenine dinucleotide phosphate - reduced <=> Nicotinamide adenine dinucleotide phosphate + 5,6,7,8-Tetrahydrofolate | cytosol | 1.5.1.3 | k141_22_60 or k141_22_61 or k141_23_18 or k141_7_92 | -
Glutamyl-tRNA synthetase | ATP + L-Glutamate + TRNA (Glu) => AMP + L-Glutamyl-tRNA(Glu) + Diphosphate | cytosol | 6.1.1.17, 6.1.1.24 | k141_36_65 | -
Glutamyl-tRNA reductase | L-Glutamyl-tRNA(Glu) + H+ + Nicotinamide adenine dinucleotide phosphate - reduced => L-Glutamate 1-semialdehyde + Nicotinamide adenine dinucleotide phosphate + TRNA (Glu) | cytosol | 1.2.1.70 | - | -
GSEALD | L-Glutamate 1-semialdehyde + H2O + Nicotinamide adenine dinucleotide phosphate => L-Glutamate + 2 H+ + Nicotinamide adenine dinucleotide phosphate - reduced | cytosol | - | - | -
Biotin synthase (ala-L producing) | L-Cysteine + Dethiobiotin <=> L-Alanine + Biotin + 2 H+ | cytosol | - | k141_18_1 | -
Biotin synthase | Dethiobiotin + 2 Sulfur <=> Biotin + Hydrogen sulfide | cytosol | 2.8.1.6 | k141_18_1 | -
Aspartate 1-decarboxylase | L-Aspartate + H+ => Beta-Alanine + CO2 | cytosol | 4.1.1.11, 4.1.1.15 | k141_27_199 | -
Pantothenate synthase | Beta-Alanine + ATP + (R)-Pantoate => AMP + H+ + (R)-Pantothenate + Diphosphate | cytosol | 6.3.2.1 | k141_22_84 | -
Pantothenate kinase | ATP + (R)-Pantothenate => D-4'-Phosphopantothenate + ADP + H+ | cytosol | 2.7.1.33 | k141_44_145 | -
Phosphopantothenate-cysteine ligase | D-4'-Phosphopantothenate + CTP + L-Cysteine => N-((R)-4-Phosphopantothenoyl)-L-cysteine + CMP + H+ + Diphosphate | cytosol | 6.3.2.5 | k141_58_328 | -
Phosphopantothenoylcysteine decarboxylase | N-((R)-4-Phosphopantothenoyl)-L-cysteine + H+ => CO2 + Pantetheine 4'-phosphate | cytosol | 4.1.1.36 | k141_58_328 | -
Pantetheine-phosphate adenylyltransferase | ATP + H+ + Pantetheine 4'-phosphate => Dephospho-CoA + Diphosphate | cytosol | 2.7.7.3 | k141_41_18 | -
Dephospho-CoA kinase | ATP + Dephospho-CoA => ADP + Coenzyme A + H+ | cytosol | 2.7.1.24 | k141_58_81 | -
Biotin synthase | S-Adenosyl-L-methionine + Dethiobiotin + Sulfur => Biotin + 5'-Deoxyadenosine + H+ + L-Methionine | cytosol | 2.8.1.6 | k141_18_1 | -
5'-deoxyadenosine nuclosidase | 5'-Deoxyadenosine + H2O => 5'-deoxyribose + Adenine | cytosol | - | k141_18_5 | -
3,4-Dihydroxy-2-butanone-4-phosphate synthase | D-Ribulose 5-phosphate => 3,4-dihydroxy-2-butanone 4-phosphate + Formate | cytosol | 4.1.99.12 | k141_27_55 | -
Riboflavin synthase | 4-(1-D-Ribitylamino)-5-aminouracil + 3,4-dihydroxy-2-butanone 4-phosphate => 6,7-Dimethyl-8-(1-D-ribityl)lumazine + 2 H2O + Phosphate | cytosol | 2.5.1.78, 2.5.1.9 | k141_27_54 or k141_27_56 or (k141_27_54 and k141_27_56) | -
Riboflavin synthase | 2 6,7-Dimethyl-8-(1-D-ribityl)lumazine => 4-(1-D-Ribitylamino)-5-aminouracil + Riboflavin C17H20N4O6 | cytosol | 2.5.1.9 | k141_27_54 or k141_27_56 or (k141_27_54 and k141_27_56) | -
Flavin reductase | H+ + Nicotinamide adenine dinucleotide phosphate - reduced + Riboflavin C17H20N4O6 => Nicotinamide adenine dinucleotide phosphate + Reduced riboflavin | cytosol | 1.5.1.30, 1.5.1.41 | k141_34_18 | -
Riboflavin kinase | ATP + Riboflavin C17H20N4O6 => ADP + FMN C17H19N4O9P + H+ | cytosol | 2.7.1.26 | k141_7_37 | -
FMN adenylyltransferase | ATP + FMN C17H19N4O9P + H+ => Flavin adenine dinucleotide oxidized + Diphosphate | cytosol | 2.7.7.2 | k141_7_37 | -
FMN reductase | FMN C17H19N4O9P + H+ + Nicotinamide adenine dinucleotide - reduced => Reduced FMN + Nicotinamide adenine dinucleotide | cytosol | 1.5.1.-, 1.5.1.36, 1.5.1.39, 1.5.1.41, 1.5.1.42 | k141_54_64 | -
1-hydroxy-2-methyl-2-(E)-butenyl 4-diphosphate reductase (dmpp) | 1-hydroxy-2-methyl-2-(E)-butenyl 4-diphosphate + H+ + Nicotinamide adenine dinucleotide - reduced => Dimethylallyl diphosphate + H2O + Nicotinamide adenine dinucleotide | cytosol | 1.17.1.2 | k141_22_83 | -
Dimethylallyltranstransferase | Dimethylallyl diphosphate + Isopentenyl diphosphate => Geranyl diphosphate + Diphosphate | cytosol | 2.5.1.1 | k141_36_121 or k141_57_40 | -
Geranyltranstransferase | Geranyl diphosphate + Isopentenyl diphosphate => Farnesyl diphosphate + Diphosphate | cytosol | 2.5.1.10 | k141_36_121 or k141_57_40 or k141_7_52 | -
Octaprenyl pyrophosphate synthase | Farnesyl diphosphate + 5 Isopentenyl diphosphate => All-trans-Octaprenyl diphosphate + 5 Diphosphate | cytosol | 2.5.1.90 | k141_36_121 | -
Undecaprenyl diphosphate synthase | Farnesyl diphosphate + 8 Isopentenyl diphosphate + H+ => 8 Diphosphate + Undecaprenyl diphosphate | cytosol | 2.5.1.31 | k141_7_52 or (k141_36_121 and k141_7_52) | -
Isopentenyl-diphosphate D-isomerase | Isopentenyl diphosphate <=> Dimethylallyl diphosphate | cytosol | 5.3.3.2 | k141_27_161 | -
DTBTST | 2 S-Adenosyl-L-methionine + Dethiobiotin + Sulfur => Biotin + 2 5'-Deoxyadenosine + 2 L-Methionine | cytosol | - | k141_18_1 | -
GDP diphosphokinase | ATP + GDP => AMP + H+ + Guanosine 3',5'-bis(diphosphate) | cytosol | 2.7.6.5 | k141_18_63 or k141_2_44 | -
Guanosine-3',5'-bis(diphosphate) 3'-diphosphatase | H2O + Guanosine 3',5'-bis(diphosphate) => GDP + Diphosphate | cytosol | 3.1.7.2 | k141_18_63 or k141_2_44 | -
Glutathione oxidoreductase | Oxidized glutathione + H+ + Nicotinamide adenine dinucleotide phosphate - reduced <=> 2 Reduced glutathione + Nicotinamide adenine dinucleotide phosphate | cytosol | 1.8.1.7 | k141_22_8 or k141_36_140 | -
Glutathione hydralase (periplasmic) | Reduced glutathione + H2O => Cys Gly + L-Glutamate | periplasm | 3.4.19.13 | - | -
GTP cyclohydrolase I | GTP + H2O => 2-Amino-4-hydroxy-6-(erythro-1,2,3-trihydroxypropyl)dihydropteridine triphosphate + Formate + H+ | cytosol | 3.5.4.16 | - | -
Dihydroneopterin triphosphate pyrophosphatase | 2-Amino-4-hydroxy-6-(erythro-1,2,3-trihydroxypropyl)dihydropteridine triphosphate + H2O => Dihydroneopterin monophosphate + H+ + Diphosphate | cytosol | 3.6.1.67 | k141_22_86 or k141_27_134 or k141_34_137 or k141_35_80 | -
Dihydroneopterin monophosphate dephosphorylase | Dihydroneopterin monophosphate + H2O => Dihydroneopterin + Phosphate | cytosol | 3.6.1.- | k141_22_86 or k141_27_134 or k141_34_137 | -
GTP cyclohydrolase II (25drapp) | GTP + 3 H2O => 2,5-Diamino-6-(ribosylamino)-4-(3H)-pyrimidinone 5'-phosphate + Formate + 2 H+ + Diphosphate | cytosol | 3.5.4.25 | k141_27_55 | -
Diaminohydroxyphosphoribosylaminopryrimidine deaminase (25drapp) | 2,5-Diamino-6-(ribosylamino)-4-(3H)-pyrimidinone 5'-phosphate + H2O + H+ => 5-Amino-6-(5'-phosphoribosylamino)uracil + Ammonium | cytosol | 3.5.4.26 | k141_27_57 | -
5-amino-6-(5-phosphoribosylamino)uracil reductase | 5-Amino-6-(5'-phosphoribosylamino)uracil + H+ + Nicotinamide adenine dinucleotide phosphate - reduced => 5-Amino-6-(5'-phosphoribitylamino)uracil + Nicotinamide adenine dinucleotide phosphate | cytosol | 1.1.1.193 | k141_27_57 | -
Pyrimidine phosphatase | 5-Amino-6-(5'-phosphoribitylamino)uracil + H2O => 4-(1-D-Ribitylamino)-5-aminouracil + Phosphate | cytosol | 3.1.3.-, 3.1.3.104 | k141_44_64 or (k141_27_54 and k141_27_56) | -
GTP diphosphokinase | ATP + GTP => AMP + Guanosine 3'-diphosphate 5'-triphosphate + H+ | cytosol | 2.7.6.5 | k141_18_63 or k141_2_44 | -
Guanosine 3'-diphosphate 5'-triphosphate 3'-diphosphatase | Guanosine 3'-diphosphate 5'-triphosphate + H2O => GTP + Diphosphate | cytosol | 3.1.7.2 | k141_18_63 | -
Hydroxyethylthiazole kinase | 4-Methyl-5-(2-hydroxyethyl)-thiazole + ATP => 4-Methyl-5-(2-phosphoethyl)-thiazole + ADP + H+ | cytosol | 2.7.1.50 | k141_22_159 or k141_22_160 | -
Hydroxymethylpyrimidine kinase (ATP) | 4-Amino-5-hydroxymethyl-2-methylpyrimidine + ATP => 4-Amino-2-methyl-5-phosphomethylpyrimidine + ADP + H+ | cytosol | 2.7.1.49 | k141_22_133 or k141_22_158 or k141_31_64 | -
Phosphomethylpyrimidine kinase | 4-Amino-2-methyl-5-phosphomethylpyrimidine + ATP => 2-Methyl-4-amino-5-hydroxymethylpyrimidine diphosphate + ADP | cytosol | 2.7.4.7 | k141_22_133 or k141_22_158 or k141_31_64 or k141_35_72 | -
2-Methyl-4-amino-5-hydroxymethylpyrimidine diphosphatase | 2-Methyl-4-amino-5-hydroxymethylpyrimidine diphosphate + H2O => 4-Amino-2-methyl-5-phosphomethylpyrimidine + H+ + Phosphate | cytosol | - | k141_14_39 or k141_44_64 | -
Isochorismate synthase | Chorismate <=> Isochorismate | cytosol | 5.4.4.2 | k141_31_12 or k141_31_13 | -
Isochorismatase | H2O + Isochorismate => 2,3-Dihydro-2,3-dihydroxybenzoate + Pyruvate | cytosol | 3.3.2.1 | - | -
2,3-dihydro-2,3-dihydroxybenzoate dehydrogenase | 2,3-Dihydro-2,3-dihydroxybenzoate + Nicotinamide adenine dinucleotide <=> 2,3-Dihydroxybenzoate + H+ + Nicotinamide adenine dinucleotide - reduced | cytosol | 1.3.1.28 | k141_23_18 | -
2-succinyl-5-enolpyruvyl-6-hydroxy-3-cyclohexene-1-carboxylate synthase | 2-Oxoglutarate + H+ + Isochorismate => 2-succinyl-5-enolpyruvyl-6-hydroxy-3-cyclohexene-1-carboxylate + CO2 | cytosol | 2.2.1.9 | k141_31_13 | -
2-succinyl-6-hydroxy-2,4-cyclohexadiene 1-carboxylate synthase | 2-succinyl-5-enolpyruvyl-6-hydroxy-3-cyclohexene-1-carboxylate => 2-Succinyl-6-hydroxy-2,4-cyclohexadiene-1-carboxylate + Pyruvate | cytosol | 4.2.99.20 | k141_31_13 | -
O-succinylbenzoate-CoA synthase | 2-Succinyl-6-hydroxy-2,4-cyclohexadiene-1-carboxylate => H2O + O-Succinylbenzoate | cytosol | 4.2.1.113 | k141_31_15 | -
O-succinylbenzoate-CoA ligase | ATP + Coenzyme A + O-Succinylbenzoate => AMP + Diphosphate + O-Succinylbenzoyl-CoA | cytosol | 6.2.1.26 | k141_31_10 | -
1,4-dihydroxy-2-napthoyl-CoA synthase | H+ + O-Succinylbenzoyl-CoA => 1,4-dihydroxy-2-napthoyl-CoA + H2O | cytosol | - | k141_31_8 | -
1,4-dihydroxy-2-napthoyl-CoA thioesterase | 1,4-dihydroxy-2-napthoyl-CoA + H2O => Coenzyme A + 1,4-Dihydroxy-2-naphthoate + H+ | cytosol | - | - | -
Naphthoate synthase | O-Succinylbenzoyl-CoA => Coenzyme A + 1,4-Dihydroxy-2-naphthoate | cytosol | 4.1.3.36 | k141_31_8 | -
2-succinyl-6-hydroxy-2,4-cyclohexadiene 1-carboxylate synthase | Isochorismate + Succinate semialdehyde-thiamin diphosphate anion => 2-Succinyl-6-hydroxy-2,4-cyclohexadiene-1-carboxylate + Pyruvate + Thiamine diphosphate | cytosol | - | k141_31_13 | -
2-oxoglutarate decarboxylase | 2-Oxoglutarate + H+ + Thiamine diphosphate => CO2 + Succinate semialdehyde-thiamin diphosphate anion | cytosol | 4.1.1.71 | k141_31_13 | -
Thiamin pyrophosphatase | H2O + Thiamine diphosphate => H+ + Phosphate + Thiamin monophosphate | cytosol | 3.6.1.-, 3.6.1.15 | k141_31_173 | -
1-hydroxy-2-methyl-2-(E)-butenyl 4-diphosphate reductase (ipdp) | 1-hydroxy-2-methyl-2-(E)-butenyl 4-diphosphate + H+ + Nicotinamide adenine dinucleotide - reduced => H2O + Isopentenyl diphosphate + Nicotinamide adenine dinucleotide | cytosol | 1.17.1.2 | k141_22_83 | -
Lipoate-ATP adenylate transferase | ATP + Lipoate + H+ => Lipoyl-AMP + Diphosphate | cytosol | 2.7.7.63, 6.3.1.20 | k141_22_53 | -
Lipoyl-adenylate protein ligase | Lipoyl-AMP => AMP + Lipoate (protein bound) | cytosol | - | k141_22_53 or k141_57_16 | -
L threonine kinase | ATP + L-Threonine => ADP + H+ + L-Threonine O-3-phosphate | cytosol | 2.7.1.177 | k141_36_24 | -
3-methyl-2-oxobutanoate hydroxymethyltransferase | 3-Methyl-2-oxobutanoate + H2O + 5,10-Methylenetetrahydrofolate => 2-Dehydropantoate + 5,6,7,8-Tetrahydrofolate | cytosol | 2.1.2.11 | - | -
2-dehydropantoate 2-reductase | 2-Dehydropantoate + H+ + Nicotinamide adenine dinucleotide phosphate - reduced => Nicotinamide adenine dinucleotide phosphate + (R)-Pantoate | cytosol | 1.1.1.169 | k141_54_16 | -
NAD diphosphatase | H2O + Nicotinamide adenine dinucleotide => AMP + 2 H+ + NMN | cytosol | 3.6.1.22, 3.6.1.9 | k141_58_29 | -
Nicotinamide-nucleotide adenylyltransferase | ATP + H+ + NMN => Nicotinamide adenine dinucleotide + Diphosphate | cytosol | 2.7.7.1, 2.7.7.18 | k141_23_32 | -
Nicotinamide-nucleotide amidase | H2O + NMN => Ammonium + Nicotinate D-ribonucleotide | cytosol | 3.5.1.42 | k141_36_51 | -
NAD kinase | ATP + Nicotinamide adenine dinucleotide => ADP + H+ + Nicotinamide adenine dinucleotide phosphate | cytosol | 2.7.1.23 | k141_2_45 | -
NAD nucleosidase | H2O + Nicotinamide adenine dinucleotide => ADPribose + H+ + Nicotinamide | cytosol | 3.2.2.5, 3.2.2.6, 3.5.1.- | - | -
Nicotinamidase | H2O + Nicotinamide => Nicotinate + Ammonium | cytosol | 3.5.1.19 | k141_18_4 or k141_2_41 | -
Nicotinic acid mononucleotide pyrophosphorylase | ATP + H2O + Nicotinate + 5-Phospho-alpha-D-ribose 1-diphosphate => ADP + Nicotinate D-ribonucleotide + Phosphate + Diphosphate | cytosol | 6.3.4.21 | k141_58_146 | -
NAD synthase (nh3) | ATP + Deamino-NAD+ + Ammonium => AMP + H+ + Nicotinamide adenine dinucleotide + Diphosphate | cytosol | 6.3.1.5, 6.3.5.1 | k141_58_147 | -
PNCDC | H+ + N-Pantothenoylcysteine => CO2 + Pantetheine | cytosol | 4.1.1.30 | k141_44_145 | -
Quinolinate synthase | Dihydroxyacetone phosphate + Iminoaspartate => 2 H2O + Phosphate + Quinolinate | cytosol | 2.5.1.72 | - | -
Nicotinate-nucleotide diphosphorylase (carboxylating) | 2 H+ + 5-Phospho-alpha-D-ribose 1-diphosphate + Quinolinate => CO2 + Nicotinate D-ribonucleotide + Diphosphate | cytosol | 2.4.2.19 | - | -
Pyridoxine 5-phosphate phosphatase | H2O + Pyridoxine 5'-phosphate => Phosphate + Pyridoxine | cytosol | 3.1.3.74 | k141_58_310 | -
Pyridoxine kinase | ATP + Pyridoxine => ADP + H+ + Pyridoxine 5'-phosphate | cytosol | 2.7.1.35 | k141_22_133 | -

Genes: k141_14_39, k141_44_64, k141_18_5, k141_57_110, k141_31_12, k141_58_189, k141_27_57, k141_27_199, k141_18_1, k141_36_44, k141_27_55, k141_23_18, k141_22_60, k141_22_61, k141_7_92, k141_37_15, k141_31_8, k141_36_121, k141_57_40, k141_22_83, k141_22_86, k141_27_134, k141_34_137, k141_35_80, k141_58_81, k141_54_16, k141_14_16, k141_34_18, k141_7_37, k141_54_64, k141_18_63, k141_2_44, k141_36_65, k141_7_52, k141_22_8, k141_36_140, k141_22_159, k141_22_160, k141_22_133, k141_22_158, k141_31_64, k141_31_13, k141_27_161, k141_22_53, k141_57_16, k141_36_24, k141_57_101, k141_58_29, k141_2_45, k141_58_147, k141_58_146, k141_23_32, k141_36_51, k141_18_4, k141_2_41, k141_22_84, k141_58_310, k141_27_54, k141_27_56, k141_35_72, k141_44_145, k141_58_328, k141_41_18, k141_31_10, k141_31_15, k141_31_173, k141_27_101, k141_37_11, k141_58_208

Subsystem: Cofactor and Prosthetic Group Biosynthesis